Mergem of  translated to metanetx (mergem v1.1.0) (natJimenez/eukaryo_methods), a genome-scale metabolic model of an organism or community that the file does not name: subsystems with one or two reactions (part 4 of 11)

- (3S)-citramalyl-CoA -> pyruvate + acetyl-CoA in the cytosol. (S)-citramalyl-CoA lyase, encoded by gp_EGW__ZERO____NINE____THREE____SIX____FOUR______FOUR____SIX______ONE__.
Subsystem: itaconate degradation

- creatine + ATP <-> H+ + ADP + Nω-phosphocreatine in the cytosol. creatine kinase, encoded by gp_EGW__ZERO____SEVEN____SEVEN____ZERO____ZERO______FOUR____SIX______ONE__ or gp_EGV__NINE____SEVEN____TWO____ZERO____NINE______FOUR____SIX______ONE__ or gp_EGV__NINE____TWO____TWO____NINE____SEVEN______FOUR____SIX______ONE__ or gp_EGV__NINE____FOUR____EIGHT____EIGHT____ONE______FOUR____SIX______ONE__ or gp_EGW__ZERO____ONE____TWO____ZERO____ZERO______FOUR____SIX______ONE__ or gp_EGW__ZERO____ONE____ONE____NINE____NINE______FOUR____SIX______ONE__.
Subsystem: creatine-phosphate biosynthesis

- L-serine + L-homocysteine <-> L-cystathionine + H2O in the cytosol. cystathionine β-synthase, encoded by gp_EGW__ZERO____TWO____NINE____TWO____ZERO______FOUR____SIX______ONE__.
Subsystem: L-cysteine biosynthesis III (from L-homocysteine)

- L-serine + L-homocysteine <-> L-cystathionine + H2O in the cytosol. cystathionine β-synthase, encoded by gp_EGW__ZERO____TWO____NINE____TWO____ZERO______FOUR____SIX______ONE__.
- O-succinyl-L-homoserine + L-cysteine <-> L-cystathionine + succinate + H+ in the cytosol. cystathionine gamma-synthase, encoded by gp_EGW__ZERO____SIX____FIVE____EIGHT____FOUR______FOUR____SIX______ONE__.
Subsystem: L-cysteine biosynthesis VI (reverse transsulfuration)

- L-cysteine + 2-oxoglutarate <-> 3-mercaptopyruvate + L-glutamate in the cytosol. L-cysteine transaminase, encoded by gp_EGW__ZERO____ONE____SEVEN____FIVE____FIVE______FOUR____SIX______ONE__ or gp_EGV__NINE____NINE____THREE____ZERO____FIVE______FOUR____SIX______ONE__.
Subsystem: hydrogen sulfide biosynthesis I

- L-cysteine + 2-oxoglutarate <-> 3-mercaptopyruvate + L-glutamate in the cytosol. L-cysteine transaminase, encoded by gp_EGW__ZERO____ONE____SEVEN____FIVE____FIVE______FOUR____SIX______ONE__ or gp_EGV__NINE____NINE____THREE____ZERO____FIVE______FOUR____SIX______ONE__.
- 3-mercaptopyruvate + a reduced thioredoxin -> pyruvate + hydrogen sulfide + an oxidized thioredoxin in the cytosol. 3-mercaptopyruvate:cyanide sulfurtransferase, encoded by gp_EGW__ONE____TWO____SEVEN____FOUR____ZERO______FOUR____SIX______ONE__ or gp_EGW__ONE____TWO____SEVEN____FOUR____ONE______FOUR____SIX______ONE__.
Subsystem: L-cysteine degradation III

- cytosine + H2O + H+ -> uracil + ammonium in the cytosol. cytosine deaminase, encoded by gp_EGW__ZERO____FOUR____ONE____FOUR____NINE______FOUR____SIX______ONE__.
Subsystem: pyrimidine ribonucleosides salvage III

- cytosine + H2O + H+ -> uracil + ammonium in the cytosol. cytosine deaminase, encoded by gp_EGW__ZERO____FOUR____ONE____FOUR____NINE______FOUR____SIX______ONE__.
Subsystem: pyrimidine nucleobases salvage II

- H+ + H2O + cytidine -> uridine + ammonium in the cytosol. cytidine deaminase, encoded by gp_EGW__ZERO____ONE____SIX____EIGHT____ONE______FOUR____SIX______ONE__ or gp_EGW__ZERO____FOUR____ONE____FOUR____NINE______FOUR____SIX______ONE__ or gp_EGW__ZERO____FOUR____SIX____THREE____THREE______FOUR____SIX______ONE__ or gp_EGW__ZERO____ZERO____TWO____FOUR____NINE______FOUR____SIX______ONE__ or gp_EGW__ZERO____FOUR____ONE____FOUR____EIGHT______FOUR____SIX______ONE__.
Subsystem: pyrimidine ribonucleosides salvage II

- H+ + H2O + cytidine -> uridine + ammonium in the cytosol. cytidine deaminase, encoded by gp_EGW__ZERO____ONE____SIX____EIGHT____ONE______FOUR____SIX______ONE__ or gp_EGW__ZERO____FOUR____ONE____FOUR____NINE______FOUR____SIX______ONE__ or gp_EGW__ZERO____FOUR____SIX____THREE____THREE______FOUR____SIX______ONE__ or gp_EGW__ZERO____ZERO____TWO____FOUR____NINE______FOUR____SIX______ONE__ or gp_EGW__ZERO____FOUR____ONE____FOUR____EIGHT______FOUR____SIX______ONE__.
- phosphate + uridine <-> α-D-ribose-1-phosphate + uracil in the cytosol. uridine phosphorylase, encoded by gp_EGW__ZERO____SEVEN____TWO____TWO____SIX______FOUR____SIX______ONE__ or gp_EGV__NINE____EIGHT____FIVE____SIX____EIGHT______FOUR____SIX______ONE__.
Subsystem: pyrimidine ribonucleosides degradation

- oxygen [cytosol] + 8 H+ [cytosol] + 4 a reduced c-type cytochrome [extracellular] -> 4 H+ [extracellular] + 2 H2O [cytosol] + 4 an oxidized c-type cytochrome [extracellular]. cytochrome-c oxidase, encoded by gp_EGV__NINE____NINE____FIVE____SIX____TWO______FOUR____SIX______ONE__ or gp_EGW__ZERO____TWO____EIGHT____FOUR____TWO______FOUR____SIX______ONE__ or gp_EGW__ZERO____THREE____SEVEN____EIGHT____NINE______FOUR____SIX______ONE__ or gp_EGW__ZERO____THREE____SEVEN____ZERO____FOUR______FOUR____SIX______ONE__ or gp_EGW__ONE____FOUR____FOUR____TWO____FIVE______FOUR____SIX______ONE__ or gp_EGW__ZERO____SIX____EIGHT____NINE____NINE______FOUR____SIX______ONE__ or gp_EGW__ZERO____FOUR____ZERO____ONE____FIVE______FOUR____SIX______ONE__ or gp_EGV__NINE____FOUR____ONE____ZERO____FIVE______FOUR____SIX______ONE__ or gp_EGW__ONE____TWO____NINE____ONE____SIX______FOUR____SIX______ONE__ or gp_EGV__NINE____EIGHT____SIX____TWO____NINE______FOUR____SIX______ONE__ or gp_EGW__ZERO____FIVE____THREE____ZERO____EIGHT______FOUR____SIX______ONE__ or gp_EGW__ONE____FOUR____SIX____ONE____ONE______FOUR____SIX______ONE__ or gp_EGW__ZERO____SIX____FOUR____FOUR____NINE______FOUR____SIX______ONE__ or gp_EGW__ZERO____THREE____ONE____EIGHT____ZERO______FOUR____SIX______ONE__.
Subsystem: arsenite oxidation I (respiratory)

- (R)-lactate + 2 an oxidized c-type cytochrome -> pyruvate + 2 a reduced c-type cytochrome + 2 H+ in the cytosol. D-lactate ferricytochrome c oxidoreductase, encoded by gp_EGV__NINE____FIVE____THREE____THREE____NINE______FOUR____SIX______ONE__ or gp_EGW__ONE____TWO____NINE____EIGHT____SEVEN______FOUR____SIX______ONE__.
Subsystem: methylglyoxal degradation VI

- 2-deoxy-α-D-ribose 1-phosphate <-> 2-deoxy-D-ribose 5-phosphate in the cytosol. D-deoxyribose 1,5-phosphomutase, encoded by gp_EGW__ZERO____FIVE____THREE____SIX____NINE______FOUR____SIX______ONE__ or gp_EGW__ZERO____NINE____SIX____SIX____TWO______FOUR____SIX______ONE__.
- 2-deoxy-D-ribose 5-phosphate <-> acetaldehyde + D-glyceraldehyde 3-phosphate in the cytosol. deoxyribose-phosphate aldolase, encoded by gp_EGW__ZERO____SEVEN____FIVE____TWO____ONE______FOUR____SIX______ONE__ or gp_EGV__NINE____FIVE____SEVEN____FOUR____ONE______FOUR____SIX______ONE__ or gp_EGV__NINE____FOUR____FOUR____SEVEN____SEVEN______FOUR____SIX______ONE__.
Subsystem: 2'-deoxy-alpha-D-ribose 1-phosphate degradation

- ATP + D-ribulose <-> H+ + ADP + D-ribulose 5-phosphate in the cytosol. D-ribulokinase, encoded by gp_EGW__ONE____ZERO____FIVE____THREE____SEVEN______FOUR____SIX______ONE__.
Subsystem: ribitol degradation

- ATP + D-ribulose <-> H+ + ADP + D-ribulose 5-phosphate in the cytosol. D-ribulokinase, encoded by gp_EGW__ONE____ZERO____FIVE____THREE____SEVEN______FOUR____SIX______ONE__.
Subsystem: D-arabinose degradation II

- D-xylopyranose + NADP+ <-> D-xylono-1,5-lactone + NADPH + H+ in the cytosol. D-XYLOSE-1-DEHYDROGENASE-NADP+-RXN, encoded by gp_EGW__ZERO____THREE____NINE____EIGHT____ONE______FOUR____SIX______ONE__ or gp_EGW__ZERO____FIVE____THREE____SIX____FOUR______FOUR____SIX______ONE__.
Subsystem: D-xylose degradation III

- xylitol + NAD+ <-> D-xylulose + NADH + H+ in the cytosol. D-xylulose reductase, encoded by gp_EGV__NINE____SEVEN____ONE____EIGHT____FOUR______FOUR____SIX______ONE__.
- D-xylulose + ATP -> H+ + D-xylulose 5-phosphate + ADP in the cytosol. xylulokinase, encoded by gp_EGW__ZERO____ZERO____EIGHT____TWO____NINE______FOUR____SIX______ONE__.
Subsystem: xylitol degradation

- dCTP + H2O -> H+ + dCMP + diphosphate in the cytosol. dCTP pyrophosphohydrolase, encoded by gp_EGW__ZERO____FOUR____SEVEN____ONE____FIVE______FOUR____SIX______ONE__ or gp_EGV__NINE____FIVE____EIGHT____ZERO____ZERO______FOUR____SIX______ONE__ or gp_EGV__NINE____TWO____FOUR____TWO____EIGHT______FOUR____SIX______ONE__ or gp_EGV__NINE____SEVEN____ONE____THREE____FOUR______FOUR____SIX______ONE__ or gp_EGW__ONE____THREE____SIX____ZERO____SEVEN______FOUR____SIX______ONE__ or gp_EGW__ZERO____FOUR____SEVEN____ONE____FOUR______FOUR____SIX______ONE__ or gp_EGW__ZERO____NINE____EIGHT____FOUR____SEVEN______FOUR____SIX______ONE__ or gp_EGW__ZERO____FIVE____SIX____FIVE____SIX______FOUR____SIX______ONE__.
- dUTP + H2O -> H+ + dUMP + diphosphate in the cytosol. nucleoside triphosphate diphosphatase, encoded by gp_EGW__ZERO____FOUR____SEVEN____ONE____FIVE______FOUR____SIX______ONE__ or gp_EGV__NINE____FIVE____EIGHT____ZERO____ZERO______FOUR____SIX______ONE__ or gp_EGV__NINE____TWO____FOUR____TWO____EIGHT______FOUR____SIX______ONE__ or gp_EGV__NINE____SEVEN____ONE____THREE____FOUR______FOUR____SIX______ONE__ or gp_EGW__ONE____THREE____SIX____ZERO____SEVEN______FOUR____SIX______ONE__ or gp_EGW__ZERO____FOUR____SEVEN____ONE____FOUR______FOUR____SIX______ONE__ or gp_EGW__ZERO____NINE____EIGHT____FOUR____SEVEN______FOUR____SIX______ONE__ or gp_EGW__ZERO____FIVE____SIX____FIVE____SIX______FOUR____SIX______ONE__.
Subsystem: pyrimidine deoxyribonucleotides dephosphorylation

- an [eIF5A-precursor]-deoxyhypusine + oxygen + a reduced unknown electron carrier -> an [eIF5A]-hypusine + H2O + an oxidized unknown electron carrier in the cytosol. deoxyhypusine hydroxylase, encoded by gp_EGW__ZERO____THREE____ONE____ONE____SEVEN______FOUR____SIX______ONE__.
Subsystem: hypusine biosynthesis

- GDP + a reduced thioredoxin -> H2O + dGDP + an oxidized thioredoxin in the cytosol. GDP reductase, encoded by gp_EGW__ZERO____NINE____NINE____EIGHT____SEVEN______FOUR____SIX______ONE__ or gp_EGW__ZERO____NINE____FIVE____SIX____FIVE______FOUR____SIX______ONE__ or gp_EGV__NINE____SIX____TWO____NINE____ZERO______FOUR____SIX______ONE__ or gp_EGW__ZERO____ZERO____ZERO____ONE____FIVE______FOUR____SIX______ONE__.
- dGDP + ATP -> dGTP + ADP in the cytosol. nucleoside diphosphate kinase, encoded by gp_EGW__ZERO____FIVE____FOUR____SIX____SEVEN______FOUR____SIX______ONE__ or gp_EGW__ZERO____TWO____SIX____SIX____ZERO______FOUR____SIX______ONE__ or gp_EGV__NINE____EIGHT____EIGHT____FIVE____THREE______FOUR____SIX______ONE__ or gp_EGW__ZERO____FOUR____THREE____SIX____FIVE______FOUR____SIX______ONE__ or gp_EGV__NINE____NINE____SEVEN____FIVE____ONE______FOUR____SIX______ONE__ or gp_EGV__NINE____FIVE____ZERO____FIVE____TWO______FOUR____SIX______ONE__ or gp_EGW__ZERO____THREE____FOUR____SEVEN____SEVEN______FOUR____SIX______ONE__ or gp_EGW__ZERO____EIGHT____TWO____SIX____EIGHT______FOUR____SIX______ONE__ or gp_EGW__ZERO____EIGHT____TWO____SIX____SEVEN______FOUR____SIX______ONE__ or gp_EGW__ZERO____SIX____ZERO____SEVEN____EIGHT______FOUR____SIX______ONE__ or gp_EGW__ZERO____SEVEN____SIX____SEVEN____FOUR______FOUR____SIX______ONE__ or gp_EGV__NINE____EIGHT____SEVEN____FOUR____SEVEN______FOUR____SIX______ONE__ or gp_EGW__ZERO____TWO____ZERO____EIGHT____SEVEN______FOUR____SIX______ONE__ or gp_EGV__NINE____THREE____FIVE____EIGHT____EIGHT______FOUR____SIX______ONE__ or gp_EGV__NINE____TWO____ONE____FOUR____TWO______FOUR____SIX______ONE__ or gp_EGW__ONE____ONE____TWO____SIX____ONE______FOUR____SIX______ONE__ or gp_EGW__ONE____THREE____NINE____THREE____THREE______FOUR____SIX______ONE__ or gp_EGW__ZERO____FOUR____FOUR____TWO____FIVE______FOUR____SIX______ONE__ or gp_EGW__ONE____ONE____ZERO____ZERO____NINE______FOUR____SIX______ONE__ or gp_EGW__ZERO____ONE____TWO____FIVE____FIVE______FOUR____SIX______ONE__.
Subsystem: guanosine deoxyribonucleotides de novo biosynthesis I

- 2-chloro-trans-dienelactone + H2O -> 2-chloromaleylacetate + H+ in the cytosol. 2-chloro-trans-dienelactone hydrolase, encoded by gp_EGW__ZERO____FIVE____TWO____TWO____SEVEN______FOUR____SIX______ONE__.
Subsystem: 1,4-dichlorobenzene degradation

- 13-sophorosyloxydocosanoate 6',6''-diacetate + H2O -> H+ + 13-[O(2')-β-D-glucopyranosyl-β-D-glucopyranosyloxy]docosanoate O(6'')-acetate + acetate in the cytosol. 13-sophorosyloxydocosanoate 6',6''-diacetate-esterase, encoded by gp_EGV__NINE____SEVEN____NINE____FIVE____TWO______FOUR____SIX______ONE__.
- 13-[O(2')-β-D-glucopyranosyl-β-D-glucopyranosyloxy]docosanoate O(6'')-acetate + H2O -> H+ + sophorosyloxydocosanoate + acetate in the cytosol. 13-[O(2')-β-D-glucopyranosyl-β-D-glucopyranosyloxy]docosanoate O(6'')-acetate-esterase, encoded by gp_EGV__NINE____SEVEN____NINE____FIVE____TWO______FOUR____SIX______ONE__.
Subsystem: sophorosyloxydocosanoate deacetylation

- a 7,8-dihydrofolate + NADPH + H+ -> a tetrahydrofolate + NADP+ in the cytosol. dihydrofolate reductase, encoded by gp_EGW__ONE____ONE____FIVE____ZERO____FOUR______FOUR____SIX______ONE__.
Subsystem: tetrahydrofolate biosynthesis

- pyruvate + NADH + H+ -> (R)-lactate + NAD+ in the cytosol. D-lactate dehydrogenase, encoded by gp_EGW__ONE____TWO____NINE____EIGHT____SEVEN______FOUR____SIX______ONE__.
Subsystem: vancomycin resistance I

- L-dopachrome -> 5,6-dihydroxyindole-2-carboxylate in the cytosol. L-dopachrome tautomerase, encoded by gp_EGV__NINE____FOUR____FOUR____FOUR____THREE______FOUR____SIX______ONE__ or gp_EGW__ONE____TWO____ONE____FIVE____SEVEN______FOUR____SIX______ONE__ or gp_EGV__NINE____NINE____THREE____SIX____NINE______FOUR____SIX______ONE__ or gp_EGW__ONE____TWO____ONE____FIVE____TWO______FOUR____SIX______ONE__.
Subsystem: eumelanin biosynthesis

- dTDP-α-D-glucose -> H2O + dTDP-4-dehydro-6-deoxy-α-D-glucopyranose in the cytosol. dTDP-glucose 4,6-dehydratase, encoded by gp_EGV__NINE____FOUR____FOUR____FOUR____TWO______FOUR____SIX______ONE__.
Subsystem: dTDP-6-deoxy-alpha-D-allose biosynthesis

- dTDP-α-D-glucose -> H2O + dTDP-4-dehydro-6-deoxy-α-D-glucopyranose in the cytosol. dTDP-glucose 4,6-dehydratase, encoded by gp_EGV__NINE____FOUR____FOUR____FOUR____TWO______FOUR____SIX______ONE__.
Subsystem: dTDP-D-ravidosamine and dTDP-4-acetyl-D-ravidosamine biosynthesis

- dTDP-α-D-glucose -> H2O + dTDP-4-dehydro-6-deoxy-α-D-glucopyranose in the cytosol. dTDP-glucose 4,6-dehydratase, encoded by gp_EGV__NINE____FOUR____FOUR____FOUR____TWO______FOUR____SIX______ONE__.
Subsystem: dTDP-alpha-D-mycaminose biosynthesis

- dTDP-α-D-glucose -> H2O + dTDP-4-dehydro-6-deoxy-α-D-glucopyranose in the cytosol. dTDP-glucose 4,6-dehydratase, encoded by gp_EGV__NINE____FOUR____FOUR____FOUR____TWO______FOUR____SIX______ONE__.
Subsystem: dTDP-beta-L-digitoxose biosynthesis

- dTDP-α-D-glucose -> H2O + dTDP-4-dehydro-6-deoxy-α-D-glucopyranose in the cytosol. dTDP-glucose 4,6-dehydratase, encoded by gp_EGV__NINE____FOUR____FOUR____FOUR____TWO______FOUR____SIX______ONE__.
Subsystem: dTDP-D-beta-fucofuranose biosynthesis

- dTDP-α-D-glucose -> H2O + dTDP-4-dehydro-6-deoxy-α-D-glucopyranose in the cytosol. dTDP-glucose 4,6-dehydratase, encoded by gp_EGV__NINE____FOUR____FOUR____FOUR____TWO______FOUR____SIX______ONE__.
Subsystem: dTDP-D-olivose, dTDP-D-oliose and dTDP-D-mycarose biosynthesis

- dTDP-α-D-glucose -> H2O + dTDP-4-dehydro-6-deoxy-α-D-glucopyranose in the cytosol. dTDP-glucose 4,6-dehydratase, encoded by gp_EGV__NINE____FOUR____FOUR____FOUR____TWO______FOUR____SIX______ONE__.
Subsystem: dTDP-L-mycarose biosynthesis

- dTDP-α-D-glucose -> H2O + dTDP-4-dehydro-6-deoxy-α-D-glucopyranose in the cytosol. dTDP-glucose 4,6-dehydratase, encoded by gp_EGV__NINE____FOUR____FOUR____FOUR____TWO______FOUR____SIX______ONE__.
Subsystem: dTDP-L-rhamnose biosynthesis

- dTDP-α-D-glucose -> H2O + dTDP-4-dehydro-6-deoxy-α-D-glucopyranose in the cytosol. dTDP-glucose 4,6-dehydratase, encoded by gp_EGV__NINE____FOUR____FOUR____FOUR____TWO______FOUR____SIX______ONE__.
Subsystem: dTDP-D-desosamine biosynthesis

- dTDP-α-D-glucose -> H2O + dTDP-4-dehydro-6-deoxy-α-D-glucopyranose in the cytosol. dTDP-glucose 4,6-dehydratase, encoded by gp_EGV__NINE____FOUR____FOUR____FOUR____TWO______FOUR____SIX______ONE__.
Subsystem: dTDP-beta-L-4-epi-vancosamine biosynthesis

- dTDP-α-D-glucose -> H2O + dTDP-4-dehydro-6-deoxy-α-D-glucopyranose in the cytosol. dTDP-glucose 4,6-dehydratase, encoded by gp_EGV__NINE____FOUR____FOUR____FOUR____TWO______FOUR____SIX______ONE__.
Subsystem: dTDP-3-acetamido-3,6-dideoxy-alpha-D-glucose biosynthesis

- dTDP-α-D-glucose -> H2O + dTDP-4-dehydro-6-deoxy-α-D-glucopyranose in the cytosol. dTDP-glucose 4,6-dehydratase, encoded by gp_EGV__NINE____FOUR____FOUR____FOUR____TWO______FOUR____SIX______ONE__.
Subsystem: dTDP-4-O-demethyl-beta-L-noviose biosynthesis

- dTDP-α-D-glucose -> H2O + dTDP-4-dehydro-6-deoxy-α-D-glucopyranose in the cytosol. dTDP-glucose 4,6-dehydratase, encoded by gp_EGV__NINE____FOUR____FOUR____FOUR____TWO______FOUR____SIX______ONE__.
Subsystem: dTDP-L-daunosamine biosynthesis

- dTDP-α-D-glucose -> H2O + dTDP-4-dehydro-6-deoxy-α-D-glucopyranose in the cytosol. dTDP-glucose 4,6-dehydratase, encoded by gp_EGV__NINE____FOUR____FOUR____FOUR____TWO______FOUR____SIX______ONE__.
Subsystem: dTDP-3-acetamido-alpha-D-fucose biosynthesis

- dTDP-α-D-glucose -> H2O + dTDP-4-dehydro-6-deoxy-α-D-glucopyranose in the cytosol. dTDP-glucose 4,6-dehydratase, encoded by gp_EGV__NINE____FOUR____FOUR____FOUR____TWO______FOUR____SIX______ONE__.
Subsystem: dTDP-L-olivose biosynthesis

- dTDP-α-D-glucose -> H2O + dTDP-4-dehydro-6-deoxy-α-D-glucopyranose in the cytosol. dTDP-glucose 4,6-dehydratase, encoded by gp_EGV__NINE____FOUR____FOUR____FOUR____TWO______FOUR____SIX______ONE__.
Subsystem: dTDP-N-acetylviosamine biosynthesis

- dTDP-α-D-glucose -> H2O + dTDP-4-dehydro-6-deoxy-α-D-glucopyranose in the cytosol. dTDP-glucose 4,6-dehydratase, encoded by gp_EGV__NINE____FOUR____FOUR____FOUR____TWO______FOUR____SIX______ONE__.
Subsystem: dTDP-L-megosamine biosynthesis

- dTDP-α-D-glucose -> H2O + dTDP-4-dehydro-6-deoxy-α-D-glucopyranose in the cytosol. dTDP-glucose 4,6-dehydratase, encoded by gp_EGV__NINE____FOUR____FOUR____FOUR____TWO______FOUR____SIX______ONE__.
Subsystem: dTDP-N-acetylthomosamine biosynthesis

- dTDP-α-D-glucose -> H2O + dTDP-4-dehydro-6-deoxy-α-D-glucopyranose in the cytosol. dTDP-glucose 4,6-dehydratase, encoded by gp_EGV__NINE____FOUR____FOUR____FOUR____TWO______FOUR____SIX______ONE__.
Subsystem: dTDP-D-forosamine biosynthesis

- a (3Z)-alk-3-enoyl-CoA <-> a trans-2-enoyl-CoA in the cytosol. Δ3-cis-Δ2-trans-enoyl-CoA isomerase, encoded by gp_EGV__NINE____EIGHT____TWO____TWO____FIVE______FOUR____SIX______ONE__ or gp_EGW__ONE____ONE____TWO____ONE____TWO______FOUR____SIX______ONE__ or gp_EGW__ZERO____NINE____SEVEN____FOUR____FIVE______FOUR____SIX______ONE__ or gp_EGV__NINE____FIVE____NINE____ZERO____ZERO______FOUR____SIX______ONE__.
Subsystem: fatty acid beta-oxidation III (unsaturated, odd number)

- an apo-[EntB aryl-carrier protein] + CoA -> a holo-[EntB aryl-carrier protein] + adenosine 3',5'-bisphosphate + H+ in the cytosol. holo-[acyl-carrier-protein] synthase, encoded by gp_EGV__NINE____TWO____EIGHT____SEVEN____FOUR______FOUR____SIX______ONE__ or gp_EGW__ZERO____NINE____SIX____FOUR____NINE______FOUR____SIX______ONE__.
- CoA + an apo-[EntF L-seryl-carrier protein] -> a holo-[EntF L-seryl-carrier protein] + adenosine 3',5'-bisphosphate + H+ in the cytosol. holo-[acyl-carrier-protein] synthase, encoded by gp_EGV__NINE____TWO____EIGHT____SEVEN____FOUR______FOUR____SIX______ONE__ or gp_EGW__ZERO____NINE____SIX____FOUR____NINE______FOUR____SIX______ONE__.
Subsystem: enterobactin biosynthesis

- estrone + NAD(P)H + H+ -> 17β-estradiol + NAD(P)+ in the cytosol. estradiol-17β dehydrogenase / estrone reductase, encoded by gp_EGW__ZERO____TWO____TWO____FIVE____FIVE______FOUR____SIX______ONE__ or gp_EGW__ZERO____EIGHT____SIX____FIVE____SEVEN______FOUR____SIX______ONE__ or gp_EGV__NINE____FOUR____ONE____TWO____FIVE______FOUR____SIX______ONE__ or gp_EGW__ZERO____NINE____ZERO____NINE____EIGHT______FOUR____SIX______ONE__ or gp_EGW__ONE____FOUR____ZERO____FIVE____TWO______FOUR____SIX______ONE__ or gp_EGW__ONE____TWO____FOUR____EIGHT____THREE______FOUR____SIX______ONE__ or gp_EGW__ONE____FOUR____ZERO____FIVE____THREE______FOUR____SIX______ONE__ or gp_EGW__ONE____FOUR____ZERO____FIVE____ONE______FOUR____SIX______ONE__ or gp_EGW__ONE____THREE____ONE____ONE____FOUR______FOUR____SIX______ONE__ or gp_EGW__ZERO____EIGHT____ZERO____FOUR____SIX______FOUR____SIX______ONE__ or gp_EGW__ONE____TWO____FOUR____EIGHT____FOUR______FOUR____SIX______ONE__ or gp_EGW__ONE____TWO____FOUR____EIGHT____FIVE______FOUR____SIX______ONE__ or gp_EGW__ZERO____SIX____ONE____SIX____SEVEN______FOUR____SIX______ONE__ or gp_EGV__NINE____NINE____FOUR____SEVEN____SIX______FOUR____SIX______ONE__ or gp_EGV__NINE____FOUR____ONE____THREE____EIGHT______FOUR____SIX______ONE__ or gp_EGW__ONE____TWO____FOUR____EIGHT____SIX______FOUR____SIX______ONE__ or gp_EGW__ZERO____TWO____THREE____THREE____ZERO______FOUR____SIX______ONE__ or gp_EGW__ZERO____FIVE____SIX____ONE____ZERO______FOUR____SIX______ONE__ or gp_EGW__ONE____FOUR____FOUR____EIGHT____FOUR______FOUR____SIX______ONE__.
Subsystem: estradiol biosynthesis I (via estrone)

- ethanolamine + ATP -> H+ + O-phosphoethanolamine + ADP in the cytosol. ethanolamine kinase, encoded by gp_EGW__ONE____THREE____SEVEN____EIGHT____ZERO______FOUR____SIX______ONE__ or gp_EGW__ONE____THREE____SEVEN____SEVEN____NINE______FOUR____SIX______ONE__ or gp_EGW__ONE____FOUR____ZERO____FOUR____TWO______FOUR____SIX______ONE__ or gp_EGW__ONE____TWO____THREE____SIX____ZERO______FOUR____SIX______ONE__ or gp_EGW__ZERO____TWO____TWO____FOUR____ZERO______FOUR____SIX______ONE__ or gp_EGV__NINE____SEVEN____EIGHT____SEVEN____ZERO______FOUR____SIX______ONE__.
- phosphocholine + H2O -> choline + phosphate in the cytosol. phosphocholine phosphatase, encoded by gp_EGW__ZERO____ONE____SEVEN____SIX____SEVEN______FOUR____SIX______ONE__.
Subsystem: choline biosynthesis I

- ATP + FMN + H+ -> FAD + diphosphate in the cytosol. FMN adenylyltransferase, encoded by gp_EGV__NINE____EIGHT____ONE____ZERO____ZERO______FOUR____SIX______ONE__.
Subsystem: flavin biosynthesis I (bacteria and plants)

- ATP + FMN + H+ -> FAD + diphosphate in the cytosol. FMN adenylyltransferase, encoded by gp_EGV__NINE____EIGHT____ONE____ZERO____ZERO______FOUR____SIX______ONE__.
Subsystem: flavin biosynthesis IV (mammalian)

- ATP + FMN + H+ -> FAD + diphosphate in the cytosol. FMN adenylyltransferase, encoded by gp_EGV__NINE____EIGHT____ONE____ZERO____ZERO______FOUR____SIX______ONE__.
Subsystem: flavin biosynthesis II (archaea)

- ATP + FMN + H+ -> FAD + diphosphate in the cytosol. FMN adenylyltransferase, encoded by gp_EGV__NINE____EIGHT____ONE____ZERO____ZERO______FOUR____SIX______ONE__.
Subsystem: flavin biosynthesis III (fungi)

- (2E,6E)-farnesyl diphosphate + isopentenyl diphosphate -> geranylgeranyl diphosphate + diphosphate in the cytosol. farnesyltranstransferase, encoded by gp_EGW__ONE____ZERO____THREE____FIVE____SEVEN______FOUR____SIX______ONE__ or gp_EGW__ZERO____ONE____THREE____ONE____SIX______FOUR____SIX______ONE__ or gp_EGW__ZERO____ZERO____EIGHT____NINE____FIVE______FOUR____SIX______ONE__ or gp_EGW__ZERO____TWO____TWO____ONE____ONE______FOUR____SIX______ONE__.
Subsystem: paspaline biosynthesis

- (2E,6E)-farnesyl diphosphate + isopentenyl diphosphate -> geranylgeranyl diphosphate + diphosphate in the cytosol. farnesyltranstransferase, encoded by gp_EGW__ONE____ZERO____THREE____FIVE____SEVEN______FOUR____SIX______ONE__ or gp_EGW__ZERO____ONE____THREE____ONE____SIX______FOUR____SIX______ONE__ or gp_EGW__ZERO____ZERO____EIGHT____NINE____FIVE______FOUR____SIX______ONE__ or gp_EGW__ZERO____TWO____TWO____ONE____ONE______FOUR____SIX______ONE__.
Subsystem: plaunotol biosynthesis

- (2E,6E)-farnesyl diphosphate + isopentenyl diphosphate -> geranylgeranyl diphosphate + diphosphate in the cytosol. farnesyltranstransferase, encoded by gp_EGW__ONE____ZERO____THREE____FIVE____SEVEN______FOUR____SIX______ONE__ or gp_EGW__ZERO____ONE____THREE____ONE____SIX______FOUR____SIX______ONE__ or gp_EGW__ZERO____ZERO____EIGHT____NINE____FIVE______FOUR____SIX______ONE__ or gp_EGW__ZERO____TWO____TWO____ONE____ONE______FOUR____SIX______ONE__.
Subsystem: ophiobolin F biosynthesis

- (2E,6E)-farnesyl diphosphate + isopentenyl diphosphate -> geranylgeranyl diphosphate + diphosphate in the cytosol. farnesyltranstransferase, encoded by gp_EGW__ONE____ZERO____THREE____FIVE____SEVEN______FOUR____SIX______ONE__ or gp_EGW__ZERO____ONE____THREE____ONE____SIX______FOUR____SIX______ONE__ or gp_EGW__ZERO____ZERO____EIGHT____NINE____FIVE______FOUR____SIX______ONE__ or gp_EGW__ZERO____TWO____TWO____ONE____ONE______FOUR____SIX______ONE__.
Subsystem: brassicicene C biosynthesis

- (2E,6E)-farnesyl diphosphate + isopentenyl diphosphate -> geranylgeranyl diphosphate + diphosphate in the cytosol. farnesyltranstransferase, encoded by gp_EGW__ONE____ZERO____THREE____FIVE____SEVEN______FOUR____SIX______ONE__ or gp_EGW__ZERO____ONE____THREE____ONE____SIX______FOUR____SIX______ONE__ or gp_EGW__ZERO____ZERO____EIGHT____NINE____FIVE______FOUR____SIX______ONE__ or gp_EGW__ZERO____TWO____TWO____ONE____ONE______FOUR____SIX______ONE__.
Subsystem: geranylgeranyl diphosphate biosynthesis

- geranyl diphosphate + isopentenyl diphosphate -> (2E,6E)-farnesyl diphosphate + diphosphate in the cytosol. farnesyl diphosphate synthase, encoded by gp_EGV__NINE____EIGHT____ZERO____SEVEN____FIVE______FOUR____SIX______ONE__ or gp_EGW__ZERO____ZERO____EIGHT____NINE____FIVE______FOUR____SIX______ONE__.
- (2E,6E)-farnesyl diphosphate + isopentenyl diphosphate -> geranylgeranyl diphosphate + diphosphate in the cytosol. farnesyltranstransferase, encoded by gp_EGW__ONE____ZERO____THREE____FIVE____SEVEN______FOUR____SIX______ONE__ or gp_EGW__ZERO____ONE____THREE____ONE____SIX______FOUR____SIX______ONE__ or gp_EGW__ZERO____ZERO____EIGHT____NINE____FIVE______FOUR____SIX______ONE__ or gp_EGW__ZERO____TWO____TWO____ONE____ONE______FOUR____SIX______ONE__.
Subsystem: methyl phomopsenoate biosynthesis

- (2E,6E)-farnesyl diphosphate + isopentenyl diphosphate -> geranylgeranyl diphosphate + diphosphate in the cytosol. farnesyltranstransferase, encoded by gp_EGW__ONE____ZERO____THREE____FIVE____SEVEN______FOUR____SIX______ONE__ or gp_EGW__ZERO____ONE____THREE____ONE____SIX______FOUR____SIX______ONE__ or gp_EGW__ZERO____ZERO____EIGHT____NINE____FIVE______FOUR____SIX______ONE__ or gp_EGW__ZERO____TWO____TWO____ONE____ONE______FOUR____SIX______ONE__.
Subsystem: fusicoccin A biosynthesis

- quercetin + 3'-phosphoadenylyl-sulfate -> H+ + adenosine 3',5'-bisphosphate + quercetin 3-sulfate in the cytosol. flavonol 3-sulfotransferase, encoded by gp_EGW__ONE____TWO____EIGHT____FIVE____THREE______FOUR____SIX______ONE__.
Subsystem: quercetin sulfate biosynthesis

- β-D-fructofuranose + ATP -> H+ + β-D-fructofuranose 6-phosphate + ADP in the cytosol. fructokinase, encoded by gp_EGW__ZERO____EIGHT____SIX____TWO____SIX______FOUR____SIX______ONE__ or gp_EGV__NINE____FIVE____EIGHT____SIX____TWO______FOUR____SIX______ONE__ or gp_EGW__ZERO____TWO____FOUR____TWO____ZERO______FOUR____SIX______ONE__ or gp_EGV__NINE____THREE____SEVEN____EIGHT____THREE______FOUR____SIX______ONE__ or gp_EGV__NINE____SIX____THREE____FOUR____ZERO______FOUR____SIX______ONE__ or gp_EGV__NINE____SIX____FOUR____EIGHT____NINE______FOUR____SIX______ONE__ or gp_EGV__NINE____THREE____SEVEN____EIGHT____FOUR______FOUR____SIX______ONE__.
- α-D-glucopyranose 1-phosphate <-> D-glucopyranose 6-phosphate in the cytosol. phosphoglucomutase, encoded by gp_EGW__ZERO____ONE____ZERO____TWO____ONE______FOUR____SIX______ONE__ or gp_EGW__ZERO____SEVEN____FOUR____ZERO____NINE______FOUR____SIX______ONE__ or gp_EGW__ZERO____FIVE____THREE____SIX____NINE______FOUR____SIX______ONE__ or gp_EGW__ZERO____NINE____SIX____SIX____TWO______FOUR____SIX______ONE__ or gp_EGV__NINE____FOUR____FIVE____ONE____SIX______FOUR____SIX______ONE__.
Subsystem: sucrose degradation IV (sucrose phosphorylase)

- β-D-fructofuranose + ATP -> H+ + β-D-fructofuranose 6-phosphate + ADP in the cytosol. fructokinase, encoded by gp_EGW__ZERO____EIGHT____SIX____TWO____SIX______FOUR____SIX______ONE__ or gp_EGV__NINE____FIVE____EIGHT____SIX____TWO______FOUR____SIX______ONE__ or gp_EGW__ZERO____TWO____FOUR____TWO____ZERO______FOUR____SIX______ONE__ or gp_EGV__NINE____THREE____SEVEN____EIGHT____THREE______FOUR____SIX______ONE__ or gp_EGV__NINE____SIX____THREE____FOUR____ZERO______FOUR____SIX______ONE__ or gp_EGV__NINE____SIX____FOUR____EIGHT____NINE______FOUR____SIX______ONE__ or gp_EGV__NINE____THREE____SEVEN____EIGHT____FOUR______FOUR____SIX______ONE__.
Subsystem: sucrose degradation I (sucrose phosphotransferase)

- β-D-fructofuranose + ATP -> H+ + β-D-fructofuranose 6-phosphate + ADP in the cytosol. fructokinase, encoded by gp_EGW__ZERO____EIGHT____SIX____TWO____SIX______FOUR____SIX______ONE__ or gp_EGV__NINE____FIVE____EIGHT____SIX____TWO______FOUR____SIX______ONE__ or gp_EGW__ZERO____TWO____FOUR____TWO____ZERO______FOUR____SIX______ONE__ or gp_EGV__NINE____THREE____SEVEN____EIGHT____THREE______FOUR____SIX______ONE__ or gp_EGV__NINE____SIX____THREE____FOUR____ZERO______FOUR____SIX______ONE__ or gp_EGV__NINE____SIX____FOUR____EIGHT____NINE______FOUR____SIX______ONE__ or gp_EGV__NINE____THREE____SEVEN____EIGHT____FOUR______FOUR____SIX______ONE__.
Subsystem: mannitol cycle

- β-D-fructofuranose + ATP -> H+ + β-D-fructofuranose 6-phosphate + ADP in the cytosol. fructokinase, encoded by gp_EGW__ZERO____EIGHT____SIX____TWO____SIX______FOUR____SIX______ONE__ or gp_EGV__NINE____FIVE____EIGHT____SIX____TWO______FOUR____SIX______ONE__ or gp_EGW__ZERO____TWO____FOUR____TWO____ZERO______FOUR____SIX______ONE__ or gp_EGV__NINE____THREE____SEVEN____EIGHT____THREE______FOUR____SIX______ONE__ or gp_EGV__NINE____SIX____THREE____FOUR____ZERO______FOUR____SIX______ONE__ or gp_EGV__NINE____SIX____FOUR____EIGHT____NINE______FOUR____SIX______ONE__ or gp_EGV__NINE____THREE____SEVEN____EIGHT____FOUR______FOUR____SIX______ONE__.
- D-sorbitol + NAD+ <-> keto-D-fructose + NADH + H+ in the cytosol. D-sorbitol 2-dehydrogenase, encoded by gp_EGV__NINE____SEVEN____ONE____EIGHT____FOUR______FOUR____SIX______ONE__.
Subsystem: D-sorbitol degradation I

- β-D-fructofuranose + ATP -> H+ + β-D-fructofuranose 6-phosphate + ADP in the cytosol. fructokinase, encoded by gp_EGW__ZERO____EIGHT____SIX____TWO____SIX______FOUR____SIX______ONE__ or gp_EGV__NINE____FIVE____EIGHT____SIX____TWO______FOUR____SIX______ONE__ or gp_EGW__ZERO____TWO____FOUR____TWO____ZERO______FOUR____SIX______ONE__ or gp_EGV__NINE____THREE____SEVEN____EIGHT____THREE______FOUR____SIX______ONE__ or gp_EGV__NINE____SIX____THREE____FOUR____ZERO______FOUR____SIX______ONE__ or gp_EGV__NINE____SIX____FOUR____EIGHT____NINE______FOUR____SIX______ONE__ or gp_EGV__NINE____THREE____SEVEN____EIGHT____FOUR______FOUR____SIX______ONE__.
Subsystem: sucrose degradation VII (sucrose 3-dehydrogenase)

- 4-aminobutanoate + 2-oxoglutarate <-> succinate semialdehyde + L-glutamate in the cytosol. 4-aminobutyrate aminotransferase, encoded by gp_EGV__NINE____SIX____NINE____ZERO____ONE______FOUR____SIX______ONE__.
Subsystem: 4-aminobutanoate degradation II

- 4-aminobutanoate + 2-oxoglutarate <-> succinate semialdehyde + L-glutamate in the cytosol. 4-aminobutyrate aminotransferase, encoded by gp_EGV__NINE____SIX____NINE____ZERO____ONE______FOUR____SIX______ONE__.
- succinate semialdehyde + H2O + NAD+ -> succinate + NADH + 2 H+ in the cytosol. succinate semialdehyde dehydrogenase (NAD+), encoded by gp_EGV__NINE____FOUR____THREE____ONE____THREE______FOUR____SIX______ONE__ or gp_EGV__NINE____SEVEN____SEVEN____THREE____NINE______FOUR____SIX______ONE__.
Subsystem: 4-aminobutanoate degradation I

- 2-oxoglutaramate + H2O -> 2-oxoglutarate + ammonium in the cytosol. 2-oxoglutaramate amidase, encoded by gp_EGW__ZERO____SIX____ZERO____NINE____TWO______FOUR____SIX______ONE__ or gp_EGW__ZERO____FIVE____EIGHT____EIGHT____SEVEN______FOUR____SIX______ONE__.
- 4-aminobutanoate + 2-oxoglutarate <-> succinate semialdehyde + L-glutamate in the cytosol. 4-aminobutyrate aminotransferase, encoded by gp_EGV__NINE____SIX____NINE____ZERO____ONE______FOUR____SIX______ONE__.
Subsystem: nicotine degradation I (pyridine pathway)

- 4-aminobutanoate + 2-oxoglutarate <-> succinate semialdehyde + L-glutamate in the cytosol. 4-aminobutyrate aminotransferase, encoded by gp_EGV__NINE____SIX____NINE____ZERO____ONE______FOUR____SIX______ONE__.
Subsystem: 4-aminobutanoate degradation III

- 4-aminobutanoate + 2-oxoglutarate <-> succinate semialdehyde + L-glutamate in the cytosol. 4-aminobutyrate aminotransferase, encoded by gp_EGV__NINE____SIX____NINE____ZERO____ONE______FOUR____SIX______ONE__.
Subsystem: 4-aminobutanoate degradation V

- a 5,10-methenyltetrahydrofolate + H2O <-> a 10-formyltetrahydrofolate + H+ in the cytosol. methenyltetrahydrofolate cyclohydrolase, encoded by gp_EGW__ZERO____NINE____NINE____SIX____TWO______FOUR____SIX______ONE__ or gp_EGW__ONE____ZERO____NINE____FIVE____ONE______FOUR____SIX______ONE__ or gp_EGV__NINE____TWO____ONE____EIGHT____NINE______FOUR____SIX______ONE__ or gp_EGV__NINE____FIVE____NINE____THREE____SIX______FOUR____SIX______ONE__ or gp_EGW__ZERO____ONE____ZERO____ZERO____THREE______FOUR____SIX______ONE__ or gp_EGV__NINE____NINE____SEVEN____SIX____FIVE______FOUR____SIX______ONE__.
- a 10-formyltetrahydrofolate + N1-(5-phospho-β-D-ribosyl)glycinamide <-> a tetrahydrofolate + N2-formyl-N1-(5-phospho-β-D-ribosyl)glycinamide + H+ in the cytosol. phosphoribosylglycinamide formyltransferase 1, encoded by gp_EGW__ZERO____ONE____FOUR____EIGHT____FIVE______FOUR____SIX______ONE__.
Subsystem: tetrahydrofolate salvage from 5,10-methenyltetrahydrofolate

- a [glycine-cleavage complex H protein] N6-lipoyl-L-lysine + glycine + H+ <-> a [glycine-cleavage complex H protein] N6-aminomethyldihydrolipoyl-L-lysine + CO2 in the cytosol. glycine decarboxylase, encoded by gp_EGV__NINE____SEVEN____THREE____TWO____THREE______FOUR____SIX______ONE__.
Subsystem: glycine biosynthesis II

- GDP-α-D-mannose -> GDP-4-dehydro-α-D-rhamnose + H2O in the cytosol. GDP-mannose 4,6-dehydratase, encoded by gp_EGV__NINE____NINE____TWO____THREE____SIX______FOUR____SIX______ONE__.
- GDP-4-dehydro-α-D-rhamnose + NAD(P)H + H+ -> GDP-α-D-rhamnose + NAD(P)+ in the cytosol. GDP-4-dehydro-D-rhamnose reductase, encoded by gp_EGW__ONE____THREE____SEVEN____SEVEN____ONE______FOUR____SIX______ONE__.
Subsystem: GDP-D-rhamnose biosynthesis

- GDP-α-D-mannose -> GDP-4-dehydro-α-D-rhamnose + H2O in the cytosol. GDP-mannose 4,6-dehydratase, encoded by gp_EGV__NINE____NINE____TWO____THREE____SIX______FOUR____SIX______ONE__.
- GDP-4-dehydro-α-D-rhamnose + NAD(P)H + H+ -> GDP-6-deoxy-α-D-talose + NAD(P)+ in the cytosol. GDP-4-dehydro-D-rhamnose reductase, encoded by gp_EGW__ONE____THREE____SEVEN____SEVEN____ONE______FOUR____SIX______ONE__.
Subsystem: GDP-6-deoxy-D-talose biosynthesis

- GDP-α-D-mannose -> GDP-4-dehydro-α-D-rhamnose + H2O in the cytosol. GDP-mannose 4,6-dehydratase, encoded by gp_EGV__NINE____NINE____TWO____THREE____SIX______FOUR____SIX______ONE__.
Subsystem: GDP-L-fucose biosynthesis I (from GDP-D-mannose)

- GDP-α-D-mannose -> GDP-4-dehydro-α-D-rhamnose + H2O in the cytosol. GDP-mannose 4,6-dehydratase, encoded by gp_EGV__NINE____NINE____TWO____THREE____SIX______FOUR____SIX______ONE__.
Subsystem: GDP-D-perosamine biosynthesis